Glycerolipid metabolism in Synechococcus sp. (strain CC9605)
Subsystem of Path2Models BMID000000140569, a genome-scale metabolic model of Synechococcus sp. (strain CC9605). It holds 16 reactions and 17 genes.
The model assigns no subsystems; reactions are grouped by the KEGG pathway of their KEGG reaction, so a group may be only a fragment of its pathway. Arrows are two-way because the pipeline did not curate directions.

1. ATP:(R)-glycerate 3-phosphotransferase (MNXR2756_i), EC 2.7.1.31
   H(+) + 3-phospho-D-glycerate + ADP <-> D-glycerate + ATP  (intracellular)
   Genes: Syncc9605_1321
   KEGG R01514

2. D-Glyceraldehyde:NAD+ oxidoreductase (MNXR2740_i), EC 1.2.1.3
   H2O + D-glyceraldehyde + NAD(+) <-> 2 H(+) + NADH(2-) + D-glycerate  (intracellular)
   Genes: Syncc9605_0497
   KEGG R01752

3. glycerol:NAD+ 2-oxidoreductase (MNXR2755_i), EC 1.1.1.1, 1.1.1.14, 1.1.1.287, 1.1.1.6, 1.1.99.22
   H(+) + NADH(2-) + glycerone <-> NAD(+) + alditol  (intracellular)
   Genes: Syncc9605_1626 or MetaCyc_GJ7R_1666_MONOMER
   KEGG R01034

4. ATP:glycerol 3-phosphotransferase (MNXR2771_i), EC 2.7.1.30
   H(+) + sn-glycerol 3-phosphate(2-) + ADP <-> ATP + alditol  (intracellular)
   Genes: Syncc9605_0500 or MetaCyc_GJ7R_522_MONOMER
   KEGG R00847

5. glycerol:NADP+ 2-oxidoreductase (glycerone-forming) (MNXR6857_i), EC 1.1.1.-, 1.1.1.156
   H(+) + glycerone + NADPH <-> NADP(+) + alditol  (intracellular)
   Genes: Syncc9605_1626
   KEGG R01039

6. sn-glycerol-3-phosphate phosphohydrolase (MNXR2452_i), EC 3.1.3.21
   H2O + sn-glycerol 3-phosphate(2-) <-> alditol + phosphate  (intracellular)
   Genes: Syncc9605_0500
   KEGG R00841

7. UDP-6-sulfo-6-deoxyglucose sulfohydrolase (MNXR56706_i), EC 3.13.1.1
   H2O + UDP-alpha-D-6-sulfoquinovose <-> UDP-D-glucose(2-) + HSO(3)(-)  (intracellular)
   Genes: Syncc9605_0052 or MetaCyc_GJ7R_53_MONOMER
   KEGG R05775

8. UDPglucose:1,2-diacylglycerol 3-D-glucosyltransferase (MNXR57071_i), EC 2.4.1.157
   H(+) + UDP + 3-D-Glucosyl-1,2-diacylglycerol <-> UDP-D-glucose(2-) + 1,2-diacyl-sn-glycerol  (intracellular)
   Genes: Syncc9605_0060
   KEGG R02689

9. triacylglycerol acylhydrolase (MNXR32817_i), EC 3.1.1.3, 3.1.1.34, 3.1.1.79
   H2O + a triacylglycerol <-> H(+) + 1,2-diacyl-sn-glycerol + fatty acid anion  (intracellular)
   Genes: Syncc9605_1028
   KEGG R01369, R02250

10. 1,2-diacyl-sn-glycerol acylhydrolase (MNXR26420_i), EC 3.1.1.-, 3.1.1.3, 3.1.1.79
   H2O + 1,2-diacyl-sn-glycerol <-> H(+) + a monoacylglycerol + fatty acid anion  (intracellular)
   Genes: Syncc9605_1028
   KEGG R02687, R05209

11. ATP:1,2-diacylglycerol 3-phosphotransferase (MNXR1417_i), EC 2.7.1.107
   H(+) + a 1,2-diacylglycerol-3-phosphate + ADP <-> ATP + 1,2-diacyl-sn-glycerol  (intracellular)
   Genes: Syncc9605_2445 or MetaCyc_GJ7R_2504_MONOMER
   KEGG R02240

12. 1,2-diacyl-sn-glycerol 3-phosphate phosphohydrolase (MNXR4097_i), EC 3.1.3.4, 3.1.3.81
   1,2-diacyl-sn-glycerol + phosphate <-> a 1,2-diacylglycerol-3-phosphate + H2O  (intracellular)
   Genes: Syncc9605_2445
   KEGG R02239

13. acyl-CoA:1-acyl-sn-glycerol-3-phosphate 2-O-acyltransferase (MNXR7806_i), EC 2.3.1.51
   a 1,2-diacylglycerol-3-phosphate + CoA <-> 1-acyl-sn-glycerol 3-phosphate + acyl-CoA  (intracellular)
   Genes: Syncc9605_2388 or MetaCyc_GJ7R_2447_MONOMER
   KEGG R02241

14. acyl-CoA:sn-glycerol-3-phosphate 1-O-acyltransferase (MNXR6027_i), EC 2.3.1.15
   CoA + 1-acyl-sn-glycerol 3-phosphate <-> acyl-CoA + sn-glycerol 3-phosphate(2-)  (intracellular)
   Genes: Syncc9605_2099 or Syncc9605_2385 or MetaCyc_GJ7R_2444_MONOMER
   KEGG R00851

15. acyl-CoA:1,2-diacyl-sn-glycerol O-acyltransferase (MNXR5828_i), EC 2.3.1.20
   CoA + a triacylglycerol <-> acyl-CoA + 1,2-diacyl-sn-glycerol  (intracellular)
   Genes: Syncc9605_1028
   KEGG R02251

16. ATP:glycerone phosphotransferase (MNXR1537_i), EC 2.7.1.29
   H(+) + ADP + glycerone phosphate <-> ATP + glycerone  (intracellular)
   KEGG R01011

Genes: Syncc9605_1321, Syncc9605_0052, MetaCyc_GJ7R_53_MONOMER, Syncc9605_1028, Syncc9605_0060, Syncc9605_2388, MetaCyc_GJ7R_2447_MONOMER, Syncc9605_2099, Syncc9605_2385, MetaCyc_GJ7R_2444_MONOMER, Syncc9605_0500, MetaCyc_GJ7R_522_MONOMER, Syncc9605_1626, MetaCyc_GJ7R_1666_MONOMER, Syncc9605_0497, Syncc9605_2445, MetaCyc_GJ7R_2504_MONOMER